One subsystem of AGORA2 Helicobacter pylori HP250ASii, a genome-scale metabolic model of Helicobacter pylori HP250ASii, version 2.01: 14 reactions and 10 genes.
Reactions are grouped by the subsystem they have in other AGORA2 strains.

reaction | equation | compartment | EC | gene rule | PMID
1-deoxy-D-xylulose 5-phosphate synthase | Glyceraldehyde 3-phosphate + H+ + Pyruvate -> CO2 + 1-deoxy-D-xylulose 5-phosphate | cytoplasm | 4.1.3.37 | 1159070.3.783.peg | -
1-deoxy-D-xylulose reductoisomerase, reversible | 1-deoxy-D-xylulose 5-phosphate + H+ + NADPH <-> 2-C-methyl-D-erythritol 4-phosphate + NADP+ | cytoplasm | 1.1.1.267 | HMPREF1442_RS07155 or WP_001949774.1 | -
2-C-methyl-D-erythritol 4-phosphate cytidylyltransferase | 2-C-methyl-D-erythritol 4-phosphate + CTP + H+ -> 4-(cytidine 5-diphospho)-2-C-methyl-D-erythritol + Diphosphate | cytoplasm | 2.7.7.60 | HMPREF1442_RS03680 | -
4-(cytidine 5-diphospho)-2-C-methyl-D-erythritol kinase | 4-(cytidine 5-diphospho)-2-C-methyl-D-erythritol + ATP -> 2-phospho-4-(cytidine 5-diphospho)-2-C-methyl-D-erythritol + ADP + H+ | cytoplasm | 2.7.1.148 | HMPREF1442_RS08620 | -
2-C-methyl-D-erythritol 2,4-cyclodiphosphate synthase | 2-phospho-4-(cytidine 5-diphospho)-2-C-methyl-D-erythritol -> 2-C-methyl-D-erythritol 2,4-cyclodiphosphate + CMP | cytoplasm | 4.6.1.12 | HMPREF1442_RS03680 | -
2C-methyl-D-erythritol 2,4 cyclodiphosphate dehydratase | 2-C-methyl-D-erythritol 2,4-cyclodiphosphate + NADH -> 1-hydroxy-2-methyl-2-(E)-butenyl 4-diphosphate + H2O + NAD+ | cytoplasm | 1.17.7.1 | HMPREF1442_RS05380 | -
1-hydroxy-2-methyl-2-(E)-butenyl 4-diphosphate reductase (dmpp) | 1-hydroxy-2-methyl-2-(E)-butenyl 4-diphosphate + H+ + NADH -> Dimethylallyl diphosphate + H2O + NAD+ | cytoplasm | 1.17.1.2 | HMPREF1442_RS09515 or WP_000403563.1 | -
4-hydroxy-3-methylbut-2-enyl diphosphate reductase (NADP), reversible | 1-hydroxy-2-methyl-2-(E)-butenyl 4-diphosphate + H+ + NADPH <-> Dimethylallyl diphosphate + H2O + NADP+ | cytoplasm | 1.17.1.2 | HMPREF1442_RS09515 or WP_000403563.1 | -
dimethylallyl-diphosphate:leachianone-G 2-dimethylallyltransferase | Dimethylallyl diphosphate + Leachianone G <-> Diphosphate + Sophoraflavanone G | cytoplasm | - | WP_025448438.1 or HMPREF1442_RS08700 | -
1-hydroxy-2-methyl-2-(E)-butenyl 4-diphosphate reductase (ipdp) | 1-hydroxy-2-methyl-2-(E)-butenyl 4-diphosphate + H+ + NADH -> H2O + Isopentenyl diphosphate + NAD+ | cytoplasm | 1.17.1.2 | HMPREF1442_RS09515 or WP_000403563.1 | -
all-trans-Heptaprenyltransferase | all-trans-Heptaprenyl diphosphate + Isopentenyl diphosphate -> all-trans-Octaprenyl diphosphate + Diphosphate | cytoplasm | 2.5.1.90 | - | -
trans-hexaprenyltranstransferase | all-trans-Hexaprenyl diphosphate + Isopentenyl diphosphate -> all-trans-Heptaprenyl diphosphate + Diphosphate | cytoplasm | 2.5.1.30 | - | -
Hexaprenyl-pyrophosphate-synthase | Farnesyl diphosphate + 3 Isopentenyl diphosphate -> all-trans-Hexaprenyl diphosphate + 3 Diphosphate | cytoplasm | 2.5.1.83 | - | -
isopentenyl-diphosphateNAD(P)+ oxidoreductase | 1-hydroxy-2-methyl-2-(E)-butenyl 4-diphosphate + H+ + NADPH -> H2O + Isopentenyl diphosphate + NADP+ | cytoplasm | 1.17.1.2 | HMPREF1442_RS09515 or WP_000403563.1 | -

Subsystem: Terpenoid backbone biosynthesis